Secondary bile acid biosynthesis - Escherichia coli O45:K1:H7 S88 (ExPEC)
KEGG pathway ecz00121
Organism: Escherichia coli O45:K1:H7 S88 (ExPEC) (Prokaryotes > Bacteria > Enterobacteria > Escherichia)
Genes are placed on KEGG's reference pathway by orthology. The organism may not use every step.
Class: Metabolism > Lipid metabolism

The secondary bile acids are derived from the primary bile acids by the enzymatic action of intestinal bacteria through the process of deconjugation and dehydroxylation. The secondary bile acids in humans include deoxycholic acid and lithocholic acid, formed from the 7alpha-dehydroxylation of cholic acid and chenodeoxycholic acid, respectively.

## Genes
  hdhA (ECS88_1666): 7-alpha-hydroxysteroid dehydrogenase, NAD-dependent [K00076; EC 1.1.1.159]

## Compounds on the reference map, across all species
Cholic acid; Glycocholate; Chenodeoxycholate; Lithocholic acid; Deoxycholic acid; Taurocholate; Chenodeoxycholoyl-CoA; Taurochenodeoxycholate; Glycochenodeoxycholate; Ursodiol; Murideoxycholate; Hyodeoxycholate; Ursocholate; 12-Epideoxycholic acid; alpha-Muricholate; Hyocholate; Vulpecholate; alpha-Phocaecholic acid; beta-Phocaecholate; Bitocholate; Isolithocholate; Isochenodeoxycholate; Isoursodeoxycholate; Allochenodeoxycholate; Avicholate; Haemulcholate; Allodeoxycholate; Ursodeoxycholoyl-CoA; beta-Muricholate; omega-Muricholate; Allocholic acid; 3beta,12alpha-Dihydroxy-5beta-cholanoate; Alloavicholate; Avideoxycholate; Cygnocholate; Lithocholoyl-CoA
